One subsystem of modelSCE_HSA (edkerk/pcSecYeastSpecies), a genome-scale metabolic model of Saccharomyces cerevisiae S288C: 9745 reactions and 290 genes (part 6 of 40).
The model file names no subsystems; reactions are grouped by the subsystem or pathway that their identifiers have in BiGG, VMH, KEGG or MetaCyc, so a group may be only a fragment of its pathway.

1091. phosphatidate transport
   phosphatidate backbone [endoplasmic reticulum membrane] => phosphatidate backbone [cytoplasm]

1092. phosphatidate (1-16:1, 2-18:1) transport, lipid particle-ER membrane
   phosphatidate (1-16:1, 2-18:1) [lipid particle] <=> phosphatidate (1-16:1, 2-18:1) [endoplasmic reticulum membrane]

1093. phosphatidate (1-16:1, 2-18:1) transport, ER membrane-mitochondrial membrane
   phosphatidate (1-16:1, 2-18:1) [endoplasmic reticulum membrane] <=> phosphatidate (1-16:1, 2-18:1) [mitochondrial membrane]

1094. phosphatidate (1-16:1, 2-18:1) transport, ER membrane-Golgi membrane
   phosphatidate (1-16:1, 2-18:1) [endoplasmic reticulum membrane] <=> phosphatidate (1-16:1, 2-18:1) [Golgi membrane]

1095. phosphatidate (1-16:1, 2-18:1) transport, ER membrane-vacuolar membrane
   phosphatidate (1-16:1, 2-18:1) [endoplasmic reticulum membrane] <=> phosphatidate (1-16:1, 2-18:1) [vacuolar membrane]

1096. phosphatidate (1-16:1, 2-18:1) transport, cell envelope-ER membrane
   phosphatidate (1-16:1, 2-18:1) [cell envelope] <=> phosphatidate (1-16:1, 2-18:1) [endoplasmic reticulum membrane]

1097. phosphatidate (1-16:1, 2-18:1) [endoplasmic reticulum membrane] SLIME rxn
   phosphatidate (1-16:1, 2-18:1) [endoplasmic reticulum membrane] => 0.254413 C16:1 chain [cytoplasm] + 0.282467 C18:1 chain [cytoplasm] + 0.672924 phosphatidate backbone [endoplasmic reticulum membrane]

1098. phosphatidate (1-18:0, 2-18:1) transport, lipid particle-ER membrane
   phosphatidate (1-18:0, 2-18:1) [lipid particle] <=> phosphatidate (1-18:0, 2-18:1) [endoplasmic reticulum membrane]

1099. phosphatidate (1-18:0, 2-18:1) transport, ER membrane-Golgi membrane
   phosphatidate (1-18:0, 2-18:1) [endoplasmic reticulum membrane] <=> phosphatidate (1-18:0, 2-18:1) [Golgi membrane]

1100. phosphatidate (1-18:0, 2-18:1) transport, ER membrane-vacuolar membrane
   phosphatidate (1-18:0, 2-18:1) [endoplasmic reticulum membrane] <=> phosphatidate (1-18:0, 2-18:1) [vacuolar membrane]

1101. phosphatidate (1-18:0, 2-18:1) transport, cell envelope-ER membrane
   phosphatidate (1-18:0, 2-18:1) [cell envelope] <=> phosphatidate (1-18:0, 2-18:1) [endoplasmic reticulum membrane]

1102. phosphatidate (1-18:0, 2-18:1) [endoplasmic reticulum membrane] SLIME rxn
   phosphatidate (1-18:0, 2-18:1) [endoplasmic reticulum membrane] => 0.284483 C18:0 chain [cytoplasm] + 0.282467 C18:1 chain [cytoplasm] + 0.702993 phosphatidate backbone [endoplasmic reticulum membrane]

1103. phosphatidate (1-18:1, 2-18:1) transport, lipid particle-ER membrane
   phosphatidate (1-18:1, 2-18:1) [lipid particle] <=> phosphatidate (1-18:1, 2-18:1) [endoplasmic reticulum membrane]

1104. phosphatidate (1-18:1, 2-18:1) transport, ER membrane-Golgi membrane
   phosphatidate (1-18:1, 2-18:1) [endoplasmic reticulum membrane] <=> phosphatidate (1-18:1, 2-18:1) [Golgi membrane]

1105. phosphatidate (1-18:1, 2-18:1) transport, ER membrane-vacuolar membrane
   phosphatidate (1-18:1, 2-18:1) [endoplasmic reticulum membrane] <=> phosphatidate (1-18:1, 2-18:1) [vacuolar membrane]

1106. phosphatidate (1-18:1, 2-18:1) transport, cell envelope-ER membrane
   phosphatidate (1-18:1, 2-18:1) [cell envelope] <=> phosphatidate (1-18:1, 2-18:1) [endoplasmic reticulum membrane]

1107. phosphatidate (1-18:1, 2-18:1) [endoplasmic reticulum membrane] SLIME rxn
   phosphatidate (1-18:1, 2-18:1) [endoplasmic reticulum membrane] => 0.564934 C18:1 chain [cytoplasm] + 0.700978 phosphatidate backbone [endoplasmic reticulum membrane]

1108. phosphatidylethanolamine (1-16:0, 2-16:1) transport, mitochondrial membrane-ER membrane
   phosphatidylethanolamine (1-16:0, 2-16:1) [mitochondrial membrane] <=> phosphatidylethanolamine (1-16:0, 2-16:1) [endoplasmic reticulum membrane]

1109. phosphatidylethanolamine (1-16:0, 2-16:1) transport, ER membrane-lipid particle
   phosphatidylethanolamine (1-16:0, 2-16:1) [endoplasmic reticulum membrane] <=> phosphatidylethanolamine (1-16:0, 2-16:1) [lipid particle]

1110. phosphatidylethanolamine (1-16:0, 2-16:1) transport, Golgi membrane-ER membrane
   phosphatidylethanolamine (1-16:0, 2-16:1) [endoplasmic reticulum membrane] => phosphatidylethanolamine (1-16:0, 2-16:1) [Golgi membrane]
   Genes: DRS2 [YAL026C]

1111. phosphatidylethanolamine (1-16:0, 2-16:1) transport, Golgi membrane-ER membrane
   phosphatidylethanolamine (1-16:0, 2-16:1) [Golgi membrane] => phosphatidylethanolamine (1-16:0, 2-16:1) [endoplasmic reticulum membrane]
   Genes: DRS2 [YAL026C]

1112. phosphatidylethanolamine (1-16:0, 2-16:1) transport, vacuolar membrane-ER membrane
   phosphatidylethanolamine (1-16:0, 2-16:1) [vacuolar membrane] <=> phosphatidylethanolamine (1-16:0, 2-16:1) [endoplasmic reticulum membrane]

1113. phosphatidylethanolamine (1-16:0, 2-16:1) transport, ER membrane-cell envelope
   phosphatidylethanolamine (1-16:0, 2-16:1) [endoplasmic reticulum membrane] => phosphatidylethanolamine (1-16:0, 2-16:1) [cell envelope]
   Genes: DRS2 [YAL026C]

1114. phosphatidylethanolamine (1-16:0, 2-16:1) transport, ER membrane-cell envelope
   phosphatidylethanolamine (1-16:0, 2-16:1) [cell envelope] => phosphatidylethanolamine (1-16:0, 2-16:1) [endoplasmic reticulum membrane]
   Genes: DRS2 [YAL026C]

1115. phosphatidylethanolamine (1-16:0, 2-16:1) [endoplasmic reticulum membrane] SLIME rxn
   phosphatidylethanolamine (1-16:0, 2-16:1) [endoplasmic reticulum membrane] => 0.256429 C16:0 chain [cytoplasm] + 0.254413 C16:1 chain [cytoplasm] + 0.689954 phosphatidylethanolamine backbone [endoplasmic reticulum membrane]

1116. phosphatidylethanolamine transport, ER membrane-cytoplasm
   phosphatidylethanolamine backbone [endoplasmic reticulum membrane] <=> phosphatidylethanolamine backbone [cytoplasm]

1117. phosphatidylethanolamine (1-16:1, 2-16:1) transport, mitochondrial membrane-ER membrane
   phosphatidylethanolamine (1-16:1, 2-16:1) [mitochondrial membrane] <=> phosphatidylethanolamine (1-16:1, 2-16:1) [endoplasmic reticulum membrane]

1118. phosphatidylethanolamine (1-16:1, 2-16:1) transport, ER membrane-lipid particle
   phosphatidylethanolamine (1-16:1, 2-16:1) [endoplasmic reticulum membrane] <=> phosphatidylethanolamine (1-16:1, 2-16:1) [lipid particle]

1119. phosphatidylethanolamine (1-16:1, 2-16:1) transport, Golgi membrane-ER membrane
   phosphatidylethanolamine (1-16:1, 2-16:1) [endoplasmic reticulum membrane] => phosphatidylethanolamine (1-16:1, 2-16:1) [Golgi membrane]
   Genes: DRS2 [YAL026C]

1120. phosphatidylethanolamine (1-16:1, 2-16:1) transport, Golgi membrane-ER membrane
   phosphatidylethanolamine (1-16:1, 2-16:1) [Golgi membrane] => phosphatidylethanolamine (1-16:1, 2-16:1) [endoplasmic reticulum membrane]
   Genes: DRS2 [YAL026C]

1121. phosphatidylethanolamine (1-16:1, 2-16:1) transport, vacuolar membrane-ER membrane
   phosphatidylethanolamine (1-16:1, 2-16:1) [vacuolar membrane] <=> phosphatidylethanolamine (1-16:1, 2-16:1) [endoplasmic reticulum membrane]

1122. phosphatidylethanolamine (1-16:1, 2-16:1) transport, ER membrane-cell envelope
   phosphatidylethanolamine (1-16:1, 2-16:1) [endoplasmic reticulum membrane] => phosphatidylethanolamine (1-16:1, 2-16:1) [cell envelope]
   Genes: DRS2 [YAL026C]

1123. phosphatidylethanolamine (1-16:1, 2-16:1) transport, ER membrane-cell envelope
   phosphatidylethanolamine (1-16:1, 2-16:1) [cell envelope] => phosphatidylethanolamine (1-16:1, 2-16:1) [endoplasmic reticulum membrane]
   Genes: DRS2 [YAL026C]

1124. phosphatidylethanolamine (1-16:1, 2-16:1) [endoplasmic reticulum membrane] SLIME rxn
   phosphatidylethanolamine (1-16:1, 2-16:1) [endoplasmic reticulum membrane] => 0.508826 C16:1 chain [cytoplasm] + 0.687939 phosphatidylethanolamine backbone [endoplasmic reticulum membrane]

1125. GPI-anchor assembly, step 6
   phosphatidylethanolamine (1-16:1, 2-16:1) [endoplasmic reticulum membrane] + 6-O-(alpha-D-mannosyl-(1-4)-alpha-D-glucosaminyl)-O-acyl-1-phosphatidyl-1D-myo-inositol [endoplasmic reticulum] => diglyceride (1-16:1, 2-16:1) [endoplasmic reticulum membrane] + 6-O-{2-O-((2-aminoethyl)phosphoryl)-alpha-D-mannosyl-(1-4)-alpha-D-glucosaminyl}-O-acyl-1-phosphatidyl-1D-myo-inositol [endoplasmic reticulum]
   Genes: MCD4 [YKL165C]

1126. GPI-anchor assembly, step 10
   phosphatidylethanolamine (1-16:1, 2-16:1) [endoplasmic reticulum membrane] + 6-O-alpha-D-mannosyl-(1-2)-{alpha-D-mannosyl-(1-2)-alpha-D-mannosyl-(1-6)-2-O-((2-aminoethyl)phosphoryl)-alpha-D-mannosyl-(1-4)-alpha-D-glucosaminyl}-O-acyl-1-phosphatidyl-1D-myo-inositol [endoplasmic reticulum] => diglyceride (1-16:1, 2-16:1) [endoplasmic reticulum membrane] + 6-O-alpha-D-mannosyl-(1-2)-{alpha-D-mannosyl-2-O-((2-aminoethyl)phosphoryl)-(1-2)-alpha-D-mannosyl-(1-6)-2-O-((2-aminoethyl)phosphoryl)-alpha-D-mannosyl-(1-4)-alpha-D-glucosaminyl}-O-acyl-1-phosphatidyl-1D-myo-inositol [endoplasmic reticulum]
   Genes: GPI13 [YLL031C]

1127. GPI-anchor assembly, step 11
   phosphatidylethanolamine (1-16:1, 2-16:1) [endoplasmic reticulum membrane] + 6-O-alpha-D-mannosyl-(1-2)-{alpha-D-mannosyl-2-O-((2-aminoethyl)phosphoryl)-(1-2)-alpha-D-mannosyl-(1-6)-2-O-((2-aminoethyl)phosphoryl)-alpha-D-mannosyl-(1-4)-alpha-D-glucosaminyl}-O-acyl-1-phosphatidyl-1D-myo-inositol [endoplasmic reticulum] => diglyceride (1-16:1, 2-16:1) [endoplasmic reticulum membrane] + 6-O-2-O-((2-aminoethyl)phosphoryl)-alpha-D-mannosyl-(1-2)-{alpha-D-mannosyl-2-O-((2-aminoethyl)phosphoryl)-(1-2)-alpha-D-mannosyl-(1-6)-2-O-((2-aminoethyl)phosphoryl)-alpha-D-mannosyl-(1-4)-alpha-D-glucosaminyl}-O-acyl-1-phosphatidyl-1D-myo-inositol [endoplasmic reticulum]
   Genes: LAS21 [YJL062W]

1128. GPI-anchor assembly, step 11
   phosphatidylethanolamine (1-16:1, 2-16:1) [endoplasmic reticulum membrane] + 6-O-alpha-D-mannosyl-(1-2)-{alpha-D-mannosyl-2-O-((2-aminoethyl)phosphoryl)-(1-2)-alpha-D-mannosyl-(1-6)-2-O-((2-aminoethyl)phosphoryl)-alpha-D-mannosyl-(1-4)-alpha-D-glucosaminyl}-O-acyl-1-phosphatidyl-1D-myo-inositol [endoplasmic reticulum] => diglyceride (1-16:1, 2-16:1) [endoplasmic reticulum membrane] + 6-O-2-O-((2-aminoethyl)phosphoryl)-alpha-D-mannosyl-(1-2)-{alpha-D-mannosyl-2-O-((2-aminoethyl)phosphoryl)-(1-2)-alpha-D-mannosyl-(1-6)-2-O-((2-aminoethyl)phosphoryl)-alpha-D-mannosyl-(1-4)-alpha-D-glucosaminyl}-O-acyl-1-phosphatidyl-1D-myo-inositol [endoplasmic reticulum]
   Genes: GPI11 [YDR302W]

1129. GPI-anchor assembly, step 10
   phosphatidylethanolamine (1-16:1, 2-16:1) [endoplasmic reticulum membrane] + 6-O-alpha-D-mannosyl-(1-2)-{alpha-D-mannosyl-(1-2)-alpha-D-mannosyl-(1-6)-2-O-((2-aminoethyl)phosphoryl)-alpha-D-mannosyl-(1-4)-alpha-D-glucosaminyl}-O-acyl-1-phosphatidyl-1D-myo-inositol [endoplasmic reticulum] => diglyceride (1-16:1, 2-16:1) [endoplasmic reticulum membrane] + 6-O-alpha-D-mannosyl-(1-2)-{alpha-D-mannosyl-2-O-((2-aminoethyl)phosphoryl)-(1-2)-alpha-D-mannosyl-(1-6)-2-O-((2-aminoethyl)phosphoryl)-alpha-D-mannosyl-(1-4)-alpha-D-glucosaminyl}-O-acyl-1-phosphatidyl-1D-myo-inositol [endoplasmic reticulum]
   Genes: GPI11 [YDR302W]

1130. phosphatidylethanolamine (1-18:0, 2-16:1) transport, mitochondrial membrane-ER membrane
   phosphatidylethanolamine (1-18:0, 2-16:1) [mitochondrial membrane] <=> phosphatidylethanolamine (1-18:0, 2-16:1) [endoplasmic reticulum membrane]

1131. phosphatidylethanolamine (1-18:0, 2-16:1) transport, ER membrane-lipid particle
   phosphatidylethanolamine (1-18:0, 2-16:1) [endoplasmic reticulum membrane] <=> phosphatidylethanolamine (1-18:0, 2-16:1) [lipid particle]

1132. phosphatidylethanolamine (1-18:0, 2-16:1) transport, Golgi membrane-ER membrane
   phosphatidylethanolamine (1-18:0, 2-16:1) [endoplasmic reticulum membrane] => phosphatidylethanolamine (1-18:0, 2-16:1) [Golgi membrane]
   Genes: DRS2 [YAL026C]

1133. phosphatidylethanolamine (1-18:0, 2-16:1) transport, Golgi membrane-ER membrane
   phosphatidylethanolamine (1-18:0, 2-16:1) [Golgi membrane] => phosphatidylethanolamine (1-18:0, 2-16:1) [endoplasmic reticulum membrane]
   Genes: DRS2 [YAL026C]

1134. phosphatidylethanolamine (1-18:0, 2-16:1) transport, vacuolar membrane-ER membrane
   phosphatidylethanolamine (1-18:0, 2-16:1) [vacuolar membrane] <=> phosphatidylethanolamine (1-18:0, 2-16:1) [endoplasmic reticulum membrane]

1135. phosphatidylethanolamine (1-18:0, 2-16:1) transport, ER membrane-cell envelope
   phosphatidylethanolamine (1-18:0, 2-16:1) [endoplasmic reticulum membrane] => phosphatidylethanolamine (1-18:0, 2-16:1) [cell envelope]
   Genes: DRS2 [YAL026C]

1136. phosphatidylethanolamine (1-18:0, 2-16:1) transport, ER membrane-cell envelope
   phosphatidylethanolamine (1-18:0, 2-16:1) [cell envelope] => phosphatidylethanolamine (1-18:0, 2-16:1) [endoplasmic reticulum membrane]
   Genes: DRS2 [YAL026C]

1137. phosphatidylethanolamine (1-18:0, 2-16:1) [endoplasmic reticulum membrane] SLIME rxn
   phosphatidylethanolamine (1-18:0, 2-16:1) [endoplasmic reticulum membrane] => 0.284483 C18:0 chain [cytoplasm] + 0.254413 C16:1 chain [cytoplasm] + 0.718008 phosphatidylethanolamine backbone [endoplasmic reticulum membrane]

1138. phosphatidylethanolamine (1-18:1, 2-16:1) transport, mitochondrial membrane-ER membrane
   phosphatidylethanolamine (1-18:1, 2-16:1) [mitochondrial membrane] <=> phosphatidylethanolamine (1-18:1, 2-16:1) [endoplasmic reticulum membrane]

1139. phosphatidylethanolamine (1-18:1, 2-16:1) transport, ER membrane-lipid particle
   phosphatidylethanolamine (1-18:1, 2-16:1) [endoplasmic reticulum membrane] <=> phosphatidylethanolamine (1-18:1, 2-16:1) [lipid particle]

1140. phosphatidylethanolamine (1-18:1, 2-16:1) transport, Golgi membrane-ER membrane
   phosphatidylethanolamine (1-18:1, 2-16:1) [endoplasmic reticulum membrane] => phosphatidylethanolamine (1-18:1, 2-16:1) [Golgi membrane]
   Genes: DRS2 [YAL026C]

1141. phosphatidylethanolamine (1-18:1, 2-16:1) transport, Golgi membrane-ER membrane
   phosphatidylethanolamine (1-18:1, 2-16:1) [Golgi membrane] => phosphatidylethanolamine (1-18:1, 2-16:1) [endoplasmic reticulum membrane]
   Genes: DRS2 [YAL026C]

1142. phosphatidylethanolamine (1-18:1, 2-16:1) transport, vacuolar membrane-ER membrane
   phosphatidylethanolamine (1-18:1, 2-16:1) [vacuolar membrane] <=> phosphatidylethanolamine (1-18:1, 2-16:1) [endoplasmic reticulum membrane]

1143. phosphatidylethanolamine (1-18:1, 2-16:1) transport, ER membrane-cell envelope
   phosphatidylethanolamine (1-18:1, 2-16:1) [endoplasmic reticulum membrane] => phosphatidylethanolamine (1-18:1, 2-16:1) [cell envelope]
   Genes: DRS2 [YAL026C]

1144. phosphatidylethanolamine (1-18:1, 2-16:1) transport, ER membrane-cell envelope
   phosphatidylethanolamine (1-18:1, 2-16:1) [cell envelope] => phosphatidylethanolamine (1-18:1, 2-16:1) [endoplasmic reticulum membrane]
   Genes: DRS2 [YAL026C]

1145. phosphatidylethanolamine (1-18:1, 2-16:1) [endoplasmic reticulum membrane] SLIME rxn
   phosphatidylethanolamine (1-18:1, 2-16:1) [endoplasmic reticulum membrane] => 0.254413 C16:1 chain [cytoplasm] + 0.282467 C18:1 chain [cytoplasm] + 0.715992 phosphatidylethanolamine backbone [endoplasmic reticulum membrane]

1146. phosphatidylethanolamine (1-16:0, 2-18:1) transport, mitochondrial membrane-ER membrane
   phosphatidylethanolamine (1-16:0, 2-18:1) [mitochondrial membrane] <=> phosphatidylethanolamine (1-16:0, 2-18:1) [endoplasmic reticulum membrane]

1147. phosphatidylethanolamine (1-16:0, 2-18:1) transport, ER membrane-lipid particle
   phosphatidylethanolamine (1-16:0, 2-18:1) [endoplasmic reticulum membrane] <=> phosphatidylethanolamine (1-16:0, 2-18:1) [lipid particle]

1148. phosphatidylethanolamine (1-16:0, 2-18:1) transport, Golgi membrane-ER membrane
   phosphatidylethanolamine (1-16:0, 2-18:1) [endoplasmic reticulum membrane] => phosphatidylethanolamine (1-16:0, 2-18:1) [Golgi membrane]
   Genes: DRS2 [YAL026C]

1149. phosphatidylethanolamine (1-16:0, 2-18:1) transport, Golgi membrane-ER membrane
   phosphatidylethanolamine (1-16:0, 2-18:1) [Golgi membrane] => phosphatidylethanolamine (1-16:0, 2-18:1) [endoplasmic reticulum membrane]
   Genes: DRS2 [YAL026C]

1150. phosphatidylethanolamine (1-16:0, 2-18:1) transport, vacuolar membrane-ER membrane
   phosphatidylethanolamine (1-16:0, 2-18:1) [vacuolar membrane] <=> phosphatidylethanolamine (1-16:0, 2-18:1) [endoplasmic reticulum membrane]

1151. phosphatidylethanolamine (1-16:0, 2-18:1) transport, ER membrane-cell envelope
   phosphatidylethanolamine (1-16:0, 2-18:1) [endoplasmic reticulum membrane] => phosphatidylethanolamine (1-16:0, 2-18:1) [cell envelope]
   Genes: DRS2 [YAL026C]

1152. phosphatidylethanolamine (1-16:0, 2-18:1) transport, ER membrane-cell envelope
   phosphatidylethanolamine (1-16:0, 2-18:1) [cell envelope] => phosphatidylethanolamine (1-16:0, 2-18:1) [endoplasmic reticulum membrane]
   Genes: DRS2 [YAL026C]

1153. phosphatidylethanolamine (1-16:0, 2-18:1) [endoplasmic reticulum membrane] SLIME rxn
   phosphatidylethanolamine (1-16:0, 2-18:1) [endoplasmic reticulum membrane] => 0.256429 C16:0 chain [cytoplasm] + 0.282467 C18:1 chain [cytoplasm] + 0.718008 phosphatidylethanolamine backbone [endoplasmic reticulum membrane]

1154. phosphatidylethanolamine (1-16:1, 2-18:1) transport, mitochondrial membrane-ER membrane
   phosphatidylethanolamine (1-16:1, 2-18:1) [mitochondrial membrane] <=> phosphatidylethanolamine (1-16:1, 2-18:1) [endoplasmic reticulum membrane]

1155. phosphatidylethanolamine (1-16:1, 2-18:1) transport, ER membrane-lipid particle
   phosphatidylethanolamine (1-16:1, 2-18:1) [endoplasmic reticulum membrane] <=> phosphatidylethanolamine (1-16:1, 2-18:1) [lipid particle]

1156. phosphatidylethanolamine (1-16:1, 2-18:1) transport, Golgi membrane-ER membrane
   phosphatidylethanolamine (1-16:1, 2-18:1) [endoplasmic reticulum membrane] => phosphatidylethanolamine (1-16:1, 2-18:1) [Golgi membrane]
   Genes: DRS2 [YAL026C]

1157. phosphatidylethanolamine (1-16:1, 2-18:1) transport, Golgi membrane-ER membrane
   phosphatidylethanolamine (1-16:1, 2-18:1) [Golgi membrane] => phosphatidylethanolamine (1-16:1, 2-18:1) [endoplasmic reticulum membrane]
   Genes: DRS2 [YAL026C]

1158. phosphatidylethanolamine (1-16:1, 2-18:1) transport, vacuolar membrane-ER membrane
   phosphatidylethanolamine (1-16:1, 2-18:1) [vacuolar membrane] <=> phosphatidylethanolamine (1-16:1, 2-18:1) [endoplasmic reticulum membrane]

1159. phosphatidylethanolamine (1-16:1, 2-18:1) transport, ER membrane-cell envelope
   phosphatidylethanolamine (1-16:1, 2-18:1) [endoplasmic reticulum membrane] => phosphatidylethanolamine (1-16:1, 2-18:1) [cell envelope]
   Genes: DRS2 [YAL026C]

1160. phosphatidylethanolamine (1-16:1, 2-18:1) transport, ER membrane-cell envelope
   phosphatidylethanolamine (1-16:1, 2-18:1) [cell envelope] => phosphatidylethanolamine (1-16:1, 2-18:1) [endoplasmic reticulum membrane]
   Genes: DRS2 [YAL026C]

1161. phosphatidylethanolamine (1-16:1, 2-18:1) [endoplasmic reticulum membrane] SLIME rxn
   phosphatidylethanolamine (1-16:1, 2-18:1) [endoplasmic reticulum membrane] => 0.254413 C16:1 chain [cytoplasm] + 0.282467 C18:1 chain [cytoplasm] + 0.715992 phosphatidylethanolamine backbone [endoplasmic reticulum membrane]

1162. phosphatidylethanolamine (1-18:0, 2-18:1) transport, mitochondrial membrane-ER membrane
   phosphatidylethanolamine (1-18:0, 2-18:1) [mitochondrial membrane] <=> phosphatidylethanolamine (1-18:0, 2-18:1) [endoplasmic reticulum membrane]

1163. phosphatidylethanolamine (1-18:0, 2-18:1) transport, ER membrane-lipid particle
   phosphatidylethanolamine (1-18:0, 2-18:1) [endoplasmic reticulum membrane] <=> phosphatidylethanolamine (1-18:0, 2-18:1) [lipid particle]

1164. phosphatidylethanolamine (1-18:0, 2-18:1) transport, Golgi membrane-ER membrane
   phosphatidylethanolamine (1-18:0, 2-18:1) [endoplasmic reticulum membrane] => phosphatidylethanolamine (1-18:0, 2-18:1) [Golgi membrane]
   Genes: DRS2 [YAL026C]

1165. phosphatidylethanolamine (1-18:0, 2-18:1) transport, Golgi membrane-ER membrane
   phosphatidylethanolamine (1-18:0, 2-18:1) [Golgi membrane] => phosphatidylethanolamine (1-18:0, 2-18:1) [endoplasmic reticulum membrane]
   Genes: DRS2 [YAL026C]

1166. phosphatidylethanolamine (1-18:0, 2-18:1) transport, vacuolar membrane-ER membrane
   phosphatidylethanolamine (1-18:0, 2-18:1) [vacuolar membrane] <=> phosphatidylethanolamine (1-18:0, 2-18:1) [endoplasmic reticulum membrane]

1167. phosphatidylethanolamine (1-18:0, 2-18:1) transport, ER membrane-cell envelope
   phosphatidylethanolamine (1-18:0, 2-18:1) [endoplasmic reticulum membrane] => phosphatidylethanolamine (1-18:0, 2-18:1) [cell envelope]
   Genes: DRS2 [YAL026C]

1168. phosphatidylethanolamine (1-18:0, 2-18:1) transport, ER membrane-cell envelope
   phosphatidylethanolamine (1-18:0, 2-18:1) [cell envelope] => phosphatidylethanolamine (1-18:0, 2-18:1) [endoplasmic reticulum membrane]
   Genes: DRS2 [YAL026C]

1169. phosphatidylethanolamine (1-18:0, 2-18:1) [endoplasmic reticulum membrane] SLIME rxn
   phosphatidylethanolamine (1-18:0, 2-18:1) [endoplasmic reticulum membrane] => 0.284483 C18:0 chain [cytoplasm] + 0.282467 C18:1 chain [cytoplasm] + 0.746062 phosphatidylethanolamine backbone [endoplasmic reticulum membrane]

1170. phosphatidylethanolamine (1-18:1, 2-18:1) transport, mitochondrial membrane-ER membrane
   phosphatidylethanolamine (1-18:1, 2-18:1) [mitochondrial membrane] <=> phosphatidylethanolamine (1-18:1, 2-18:1) [endoplasmic reticulum membrane]

1171. phosphatidylethanolamine (1-18:1, 2-18:1) transport, ER membrane-lipid particle
   phosphatidylethanolamine (1-18:1, 2-18:1) [endoplasmic reticulum membrane] <=> phosphatidylethanolamine (1-18:1, 2-18:1) [lipid particle]

1172. phosphatidylethanolamine (1-18:1, 2-18:1) transport, Golgi membrane-ER membrane
   phosphatidylethanolamine (1-18:1, 2-18:1) [endoplasmic reticulum membrane] => phosphatidylethanolamine (1-18:1, 2-18:1) [Golgi membrane]
   Genes: DRS2 [YAL026C]

1173. phosphatidylethanolamine (1-18:1, 2-18:1) transport, Golgi membrane-ER membrane
   phosphatidylethanolamine (1-18:1, 2-18:1) [Golgi membrane] => phosphatidylethanolamine (1-18:1, 2-18:1) [endoplasmic reticulum membrane]
   Genes: DRS2 [YAL026C]

1174. phosphatidylethanolamine (1-18:1, 2-18:1) transport, vacuolar membrane-ER membrane
   phosphatidylethanolamine (1-18:1, 2-18:1) [vacuolar membrane] <=> phosphatidylethanolamine (1-18:1, 2-18:1) [endoplasmic reticulum membrane]

1175. phosphatidylethanolamine (1-18:1, 2-18:1) transport, ER membrane-cell envelope
   phosphatidylethanolamine (1-18:1, 2-18:1) [endoplasmic reticulum membrane] => phosphatidylethanolamine (1-18:1, 2-18:1) [cell envelope]
   Genes: DRS2 [YAL026C]

1176. phosphatidylethanolamine (1-18:1, 2-18:1) transport, ER membrane-cell envelope
   phosphatidylethanolamine (1-18:1, 2-18:1) [cell envelope] => phosphatidylethanolamine (1-18:1, 2-18:1) [endoplasmic reticulum membrane]
   Genes: DRS2 [YAL026C]

1177. phosphatidylethanolamine (1-18:1, 2-18:1) [endoplasmic reticulum membrane] SLIME rxn
   phosphatidylethanolamine (1-18:1, 2-18:1) [endoplasmic reticulum membrane] => 0.564934 C18:1 chain [cytoplasm] + 0.744046 phosphatidylethanolamine backbone [endoplasmic reticulum membrane]

1178. phosphatidylcholine (1-16:0, 2-16:1) transport, ER membrane-mitochondrial membrane
   phosphatidylcholine (1-16:0, 2-16:1) [endoplasmic reticulum membrane] <=> phosphatidylcholine (1-16:0, 2-16:1) [mitochondrial membrane]

1179. phosphatidylcholine (1-16:1, 2-16:1) transport, ER membrane-mitochondrial membrane
   phosphatidylcholine (1-16:1, 2-16:1) [endoplasmic reticulum membrane] <=> phosphatidylcholine (1-16:1, 2-16:1) [mitochondrial membrane]

1180. phosphatidylcholine (1-18:0, 2-16:1) transport, ER membrane-mitochondrial membrane
   phosphatidylcholine (1-18:0, 2-16:1) [endoplasmic reticulum membrane] <=> phosphatidylcholine (1-18:0, 2-16:1) [mitochondrial membrane]

1181. phosphatidylcholine (1-18:1, 2-16:1) transport, ER membrane-mitochondrial membrane
   phosphatidylcholine (1-18:1, 2-16:1) [endoplasmic reticulum membrane] <=> phosphatidylcholine (1-18:1, 2-16:1) [mitochondrial membrane]

1182. phosphatidylcholine (1-16:0, 2-18:1) transport, ER membrane-mitochondrial membrane
   phosphatidylcholine (1-16:0, 2-18:1) [endoplasmic reticulum membrane] <=> phosphatidylcholine (1-16:0, 2-18:1) [mitochondrial membrane]

1183. phosphatidylcholine (1-16:1, 2-18:1) transport, ER membrane-mitochondrial membrane
   phosphatidylcholine (1-16:1, 2-18:1) [endoplasmic reticulum membrane] <=> phosphatidylcholine (1-16:1, 2-18:1) [mitochondrial membrane]

1184. phosphatidylcholine (1-18:0, 2-18:1) transport, ER membrane-mitochondrial membrane
   phosphatidylcholine (1-18:0, 2-18:1) [endoplasmic reticulum membrane] <=> phosphatidylcholine (1-18:0, 2-18:1) [mitochondrial membrane]

1185. phosphatidylcholine (1-18:1, 2-18:1) transport, ER membrane-mitochondrial membrane
   phosphatidylcholine (1-18:1, 2-18:1) [endoplasmic reticulum membrane] <=> phosphatidylcholine (1-18:1, 2-18:1) [mitochondrial membrane]

1186. 1-phosphatidyl-1D-myo-inositol 3-phosphate (1-16:0, 2-16:1) transport, vacuolar membrane-ER membrane
   1-phosphatidyl-1D-myo-inositol 3-phosphate (1-16:0, 2-16:1) [vacuolar membrane] <=> 1-phosphatidyl-1D-myo-inositol 3-phosphate (1-16:0, 2-16:1) [endoplasmic reticulum membrane]

1187. 1-phosphatidyl-1D-myo-inositol 3-phosphate (1-16:1, 2-16:1) transport, vacuolar membrane-ER membrane
   1-phosphatidyl-1D-myo-inositol 3-phosphate (1-16:1, 2-16:1) [vacuolar membrane] <=> 1-phosphatidyl-1D-myo-inositol 3-phosphate (1-16:1, 2-16:1) [endoplasmic reticulum membrane]

1188. 1-phosphatidyl-1D-myo-inositol 3-phosphate (1-18:0, 2-16:1) transport, vacuolar membrane-ER membrane
   1-phosphatidyl-1D-myo-inositol 3-phosphate (1-18:0, 2-16:1) [vacuolar membrane] <=> 1-phosphatidyl-1D-myo-inositol 3-phosphate (1-18:0, 2-16:1) [endoplasmic reticulum membrane]

1189. 1-phosphatidyl-1D-myo-inositol 3-phosphate (1-18:1, 2-16:1) transport, vacuolar membrane-ER membrane
   1-phosphatidyl-1D-myo-inositol 3-phosphate (1-18:1, 2-16:1) [vacuolar membrane] <=> 1-phosphatidyl-1D-myo-inositol 3-phosphate (1-18:1, 2-16:1) [endoplasmic reticulum membrane]

1190. 1-phosphatidyl-1D-myo-inositol 3-phosphate (1-16:0, 2-18:1) transport, vacuolar membrane-ER membrane
   1-phosphatidyl-1D-myo-inositol 3-phosphate (1-16:0, 2-18:1) [vacuolar membrane] <=> 1-phosphatidyl-1D-myo-inositol 3-phosphate (1-16:0, 2-18:1) [endoplasmic reticulum membrane]

1191. 1-phosphatidyl-1D-myo-inositol 3-phosphate (1-16:1, 2-18:1) transport, vacuolar membrane-ER membrane
   1-phosphatidyl-1D-myo-inositol 3-phosphate (1-16:1, 2-18:1) [vacuolar membrane] <=> 1-phosphatidyl-1D-myo-inositol 3-phosphate (1-16:1, 2-18:1) [endoplasmic reticulum membrane]

1192. 1-phosphatidyl-1D-myo-inositol 3-phosphate (1-18:0, 2-18:1) transport, vacuolar membrane-ER membrane
   1-phosphatidyl-1D-myo-inositol 3-phosphate (1-18:0, 2-18:1) [vacuolar membrane] <=> 1-phosphatidyl-1D-myo-inositol 3-phosphate (1-18:0, 2-18:1) [endoplasmic reticulum membrane]

1193. 1-phosphatidyl-1D-myo-inositol 3-phosphate (1-18:1, 2-18:1) transport, vacuolar membrane-ER membrane
   1-phosphatidyl-1D-myo-inositol 3-phosphate (1-18:1, 2-18:1) [vacuolar membrane] <=> 1-phosphatidyl-1D-myo-inositol 3-phosphate (1-18:1, 2-18:1) [endoplasmic reticulum membrane]

1194. phosphatidylcholine (1-16:0, 2-16:1) transport, ER membrane-cell envelope
   phosphatidylcholine (1-16:0, 2-16:1) [endoplasmic reticulum membrane] <=> phosphatidylcholine (1-16:0, 2-16:1) [cell envelope]

1195. phosphatidylcholine (1-16:1, 2-16:1) transport, ER membrane-cell envelope
   phosphatidylcholine (1-16:1, 2-16:1) [endoplasmic reticulum membrane] <=> phosphatidylcholine (1-16:1, 2-16:1) [cell envelope]

1196. phosphatidylcholine (1-18:0, 2-16:1) transport, ER membrane-cell envelope
   phosphatidylcholine (1-18:0, 2-16:1) [endoplasmic reticulum membrane] <=> phosphatidylcholine (1-18:0, 2-16:1) [cell envelope]

1197. phosphatidylcholine (1-18:1, 2-16:1) transport, ER membrane-cell envelope
   phosphatidylcholine (1-18:1, 2-16:1) [endoplasmic reticulum membrane] <=> phosphatidylcholine (1-18:1, 2-16:1) [cell envelope]

1198. phosphatidylcholine (1-16:0, 2-18:1) transport, ER membrane-cell envelope
   phosphatidylcholine (1-16:0, 2-18:1) [endoplasmic reticulum membrane] <=> phosphatidylcholine (1-16:0, 2-18:1) [cell envelope]

1199. phosphatidylcholine (1-16:1, 2-18:1) transport, ER membrane-cell envelope
   phosphatidylcholine (1-16:1, 2-18:1) [endoplasmic reticulum membrane] <=> phosphatidylcholine (1-16:1, 2-18:1) [cell envelope]

1200. phosphatidylcholine (1-18:0, 2-18:1) transport, ER membrane-cell envelope
   phosphatidylcholine (1-18:0, 2-18:1) [endoplasmic reticulum membrane] <=> phosphatidylcholine (1-18:0, 2-18:1) [cell envelope]

1201. phosphatidylcholine (1-18:1, 2-18:1) transport, ER membrane-cell envelope
   phosphatidylcholine (1-18:1, 2-18:1) [endoplasmic reticulum membrane] <=> phosphatidylcholine (1-18:1, 2-18:1) [cell envelope]

1202. lignoceric acid transport, cell envelope-ER membrane
   lignoceric acid [cell envelope] <=> lignoceric acid [endoplasmic reticulum membrane]

1203. lignoceric acid transport, ER membrane-lipid particle
   lignoceric acid [endoplasmic reticulum membrane] <=> lignoceric acid [lipid particle]

1204. lignoceric acid transport, ER membrane-ER
   lignoceric acid [endoplasmic reticulum membrane] <=> lignoceric acid [endoplasmic reticulum]

1205. cerotic acid transport, cell envelope-ER membrane
   cerotic acid [cell envelope] <=> cerotic acid [endoplasmic reticulum membrane]

1206. cerotic acid transport, ER membrane-lipid particle
   cerotic acid [endoplasmic reticulum membrane] <=> cerotic acid [lipid particle]

1207. cerotic acid transport, ER membrane-ER
   cerotic acid [endoplasmic reticulum membrane] <=> cerotic acid [endoplasmic reticulum]

1208. phosphatidate (1-16:0, 2-16:1) transport, cell envelope-ER membrane
   phosphatidate (1-16:0, 2-16:1) [cell envelope] <=> phosphatidate (1-16:0, 2-16:1) [endoplasmic reticulum membrane]

1209. phosphatidate (1-16:0, 2-16:1) transport, ER membrane-mitochondrial membrane
   phosphatidate (1-16:0, 2-16:1) [endoplasmic reticulum membrane] <=> phosphatidate (1-16:0, 2-16:1) [mitochondrial membrane]

1210. phosphatidate (1-16:0, 2-16:1) transport, ER membrane-Golgi membrane
   phosphatidate (1-16:0, 2-16:1) [endoplasmic reticulum membrane] <=> phosphatidate (1-16:0, 2-16:1) [Golgi membrane]

1211. phosphatidate (1-16:0, 2-16:1) transport, ER membrane-vacuolar membrane
   phosphatidate (1-16:0, 2-16:1) [endoplasmic reticulum membrane] <=> phosphatidate (1-16:0, 2-16:1) [vacuolar membrane]

1212. phosphatidate (1-16:0, 2-16:1) [endoplasmic reticulum membrane] SLIME rxn
   phosphatidate (1-16:0, 2-16:1) [endoplasmic reticulum membrane] => 0.256429 C16:0 chain [cytoplasm] + 0.254413 C16:1 chain [cytoplasm] + 0.64487 phosphatidate backbone [endoplasmic reticulum membrane]

1213. phosphatidate (1-16:1, 2-16:1) transport, cell envelope-ER membrane
   phosphatidate (1-16:1, 2-16:1) [cell envelope] <=> phosphatidate (1-16:1, 2-16:1) [endoplasmic reticulum membrane]

1214. phosphatidate (1-16:1, 2-16:1) transport, ER membrane-mitochondrial membrane
   phosphatidate (1-16:1, 2-16:1) [endoplasmic reticulum membrane] <=> phosphatidate (1-16:1, 2-16:1) [mitochondrial membrane]

1215. phosphatidate (1-16:1, 2-16:1) transport, ER membrane-Golgi membrane
   phosphatidate (1-16:1, 2-16:1) [endoplasmic reticulum membrane] <=> phosphatidate (1-16:1, 2-16:1) [Golgi membrane]

1216. phosphatidate (1-16:1, 2-16:1) transport, ER membrane-vacuolar membrane
   phosphatidate (1-16:1, 2-16:1) [endoplasmic reticulum membrane] <=> phosphatidate (1-16:1, 2-16:1) [vacuolar membrane]

1217. phosphatidate (1-16:1, 2-16:1) [endoplasmic reticulum membrane] SLIME rxn
   phosphatidate (1-16:1, 2-16:1) [endoplasmic reticulum membrane] => 0.508826 C16:1 chain [cytoplasm] + 0.64487 phosphatidate backbone [endoplasmic reticulum membrane]

1218. phosphatidate (1-18:0, 2-16:1) transport, cell envelope-ER membrane
   phosphatidate (1-18:0, 2-16:1) [cell envelope] <=> phosphatidate (1-18:0, 2-16:1) [endoplasmic reticulum membrane]

1219. phosphatidate (1-18:0, 2-16:1) transport, ER membrane-mitochondrial membrane
   phosphatidate (1-18:0, 2-16:1) [endoplasmic reticulum membrane] <=> phosphatidate (1-18:0, 2-16:1) [mitochondrial membrane]

1220. phosphatidate (1-18:0, 2-16:1) transport, ER membrane-Golgi membrane
   phosphatidate (1-18:0, 2-16:1) [endoplasmic reticulum membrane] <=> phosphatidate (1-18:0, 2-16:1) [Golgi membrane]

1221. phosphatidate (1-18:0, 2-16:1) transport, ER membrane-vacuolar membrane
   phosphatidate (1-18:0, 2-16:1) [endoplasmic reticulum membrane] <=> phosphatidate (1-18:0, 2-16:1) [vacuolar membrane]

1222. phosphatidate (1-18:0, 2-16:1) [endoplasmic reticulum membrane] SLIME rxn
   phosphatidate (1-18:0, 2-16:1) [endoplasmic reticulum membrane] => 0.284483 C18:0 chain [cytoplasm] + 0.254413 C16:1 chain [cytoplasm] + 0.67494 phosphatidate backbone [endoplasmic reticulum membrane]

1223. phosphatidate (1-18:1, 2-16:1) transport, cell envelope-ER membrane
   phosphatidate (1-18:1, 2-16:1) [cell envelope] <=> phosphatidate (1-18:1, 2-16:1) [endoplasmic reticulum membrane]

1224. phosphatidate (1-18:1, 2-16:1) transport, ER membrane-mitochondrial membrane
   phosphatidate (1-18:1, 2-16:1) [endoplasmic reticulum membrane] <=> phosphatidate (1-18:1, 2-16:1) [mitochondrial membrane]

1225. phosphatidate (1-18:1, 2-16:1) transport, ER membrane-Golgi membrane
   phosphatidate (1-18:1, 2-16:1) [endoplasmic reticulum membrane] <=> phosphatidate (1-18:1, 2-16:1) [Golgi membrane]

1226. phosphatidate (1-18:1, 2-16:1) transport, ER membrane-vacuolar membrane
   phosphatidate (1-18:1, 2-16:1) [endoplasmic reticulum membrane] <=> phosphatidate (1-18:1, 2-16:1) [vacuolar membrane]

1227. phosphatidate (1-18:1, 2-16:1) [endoplasmic reticulum membrane] SLIME rxn
   phosphatidate (1-18:1, 2-16:1) [endoplasmic reticulum membrane] => 0.254413 C16:1 chain [cytoplasm] + 0.282467 C18:1 chain [cytoplasm] + 0.672924 phosphatidate backbone [endoplasmic reticulum membrane]

1228. 1-phosphatidyl-1D-myo-inositol 4-phosphate (1-16:0, 2-16:1) transport, cell envelope-ER membrane
   1-phosphatidyl-1D-myo-inositol 4-phosphate (1-16:0, 2-16:1) [cell envelope] <=> 1-phosphatidyl-1D-myo-inositol 4-phosphate (1-16:0, 2-16:1) [endoplasmic reticulum membrane]

1229. 1-phosphatidyl-1D-myo-inositol 4-phosphate (1-16:1, 2-16:1) transport, cell envelope-ER membrane
   1-phosphatidyl-1D-myo-inositol 4-phosphate (1-16:1, 2-16:1) [cell envelope] <=> 1-phosphatidyl-1D-myo-inositol 4-phosphate (1-16:1, 2-16:1) [endoplasmic reticulum membrane]

1230. 1-phosphatidyl-1D-myo-inositol 4-phosphate (1-18:0, 2-16:1) transport, cell envelope-ER membrane
   1-phosphatidyl-1D-myo-inositol 4-phosphate (1-18:0, 2-16:1) [cell envelope] <=> 1-phosphatidyl-1D-myo-inositol 4-phosphate (1-18:0, 2-16:1) [endoplasmic reticulum membrane]

1231. 1-phosphatidyl-1D-myo-inositol 4-phosphate (1-18:1, 2-16:1) transport, cell envelope-ER membrane
   1-phosphatidyl-1D-myo-inositol 4-phosphate (1-18:1, 2-16:1) [cell envelope] <=> 1-phosphatidyl-1D-myo-inositol 4-phosphate (1-18:1, 2-16:1) [endoplasmic reticulum membrane]

1232. 1-phosphatidyl-1D-myo-inositol 4-phosphate (1-16:0, 2-18:1) transport, cell envelope-ER membrane
   1-phosphatidyl-1D-myo-inositol 4-phosphate (1-16:0, 2-18:1) [cell envelope] <=> 1-phosphatidyl-1D-myo-inositol 4-phosphate (1-16:0, 2-18:1) [endoplasmic reticulum membrane]

1233. 1-phosphatidyl-1D-myo-inositol 4-phosphate (1-16:1, 2-18:1) transport, cell envelope-ER membrane
   1-phosphatidyl-1D-myo-inositol 4-phosphate (1-16:1, 2-18:1) [cell envelope] <=> 1-phosphatidyl-1D-myo-inositol 4-phosphate (1-16:1, 2-18:1) [endoplasmic reticulum membrane]

1234. 1-phosphatidyl-1D-myo-inositol 4-phosphate (1-18:0, 2-18:1) transport, cell envelope-ER membrane
   1-phosphatidyl-1D-myo-inositol 4-phosphate (1-18:0, 2-18:1) [cell envelope] <=> 1-phosphatidyl-1D-myo-inositol 4-phosphate (1-18:0, 2-18:1) [endoplasmic reticulum membrane]

1235. 1-phosphatidyl-1D-myo-inositol 4-phosphate (1-18:1, 2-18:1) transport, cell envelope-ER membrane
   1-phosphatidyl-1D-myo-inositol 4-phosphate (1-18:1, 2-18:1) [cell envelope] <=> 1-phosphatidyl-1D-myo-inositol 4-phosphate (1-18:1, 2-18:1) [endoplasmic reticulum membrane]

1236. 1-phosphatidyl-1D-myo-inositol 4,5-bisphosphate (1-16:0, 2-16:1) transport, cell envelope-ER membrane
   1-phosphatidyl-1D-myo-inositol 4,5-bisphosphate (1-16:0, 2-16:1) [cell envelope] <=> 1-phosphatidyl-1D-myo-inositol 4,5-bisphosphate (1-16:0, 2-16:1) [endoplasmic reticulum membrane]

1237. 1-phosphatidyl-1D-myo-inositol 4,5-bisphosphate (1-16:1, 2-16:1) transport, cell envelope-ER membrane
   1-phosphatidyl-1D-myo-inositol 4,5-bisphosphate (1-16:1, 2-16:1) [cell envelope] <=> 1-phosphatidyl-1D-myo-inositol 4,5-bisphosphate (1-16:1, 2-16:1) [endoplasmic reticulum membrane]

1238. 1-phosphatidyl-1D-myo-inositol 4,5-bisphosphate (1-18:0, 2-16:1) transport, cell envelope-ER membrane
   1-phosphatidyl-1D-myo-inositol 4,5-bisphosphate (1-18:0, 2-16:1) [cell envelope] <=> 1-phosphatidyl-1D-myo-inositol 4,5-bisphosphate (1-18:0, 2-16:1) [endoplasmic reticulum membrane]

1239. 1-phosphatidyl-1D-myo-inositol 4,5-bisphosphate (1-18:1, 2-16:1) transport, cell envelope-ER membrane
   1-phosphatidyl-1D-myo-inositol 4,5-bisphosphate (1-18:1, 2-16:1) [cell envelope] <=> 1-phosphatidyl-1D-myo-inositol 4,5-bisphosphate (1-18:1, 2-16:1) [endoplasmic reticulum membrane]

1240. 1-phosphatidyl-1D-myo-inositol 4,5-bisphosphate (1-16:0, 2-18:1) transport, cell envelope-ER membrane
   1-phosphatidyl-1D-myo-inositol 4,5-bisphosphate (1-16:0, 2-18:1) [cell envelope] <=> 1-phosphatidyl-1D-myo-inositol 4,5-bisphosphate (1-16:0, 2-18:1) [endoplasmic reticulum membrane]

1241. 1-phosphatidyl-1D-myo-inositol 4,5-bisphosphate (1-16:1, 2-18:1) transport, cell envelope-ER membrane
   1-phosphatidyl-1D-myo-inositol 4,5-bisphosphate (1-16:1, 2-18:1) [cell envelope] <=> 1-phosphatidyl-1D-myo-inositol 4,5-bisphosphate (1-16:1, 2-18:1) [endoplasmic reticulum membrane]

Subsystem: Transport